Drug metabolism in Bifidobacterium longum longum CCUG 52486
Subsystem of AGORA2 Bifidobacterium longum longum CCUG 52486, a genome-scale metabolic model of Bifidobacterium longum longum CCUG 52486, version 2.01. It holds 174 reactions and 3 genes.

reaction | equation | compartment | EC | gene rule | PMID
1-hydroxy S-ibuprofen beta-glucuronidase | 1-hydroxy S-ibuprofen-glucuronide + H2O → 1-hydroxy S-ibuprofen + D-glucuronate + H+ | cytosol | - | 537937.5.61_56.peg | -
1-OH-midazolam-glucuronide beta-glucuronidase | 1-OH-midazolam-glucuronide + H2O → 1-OH-midazolam + D-glucuronate | cytosol | - | 537937.5.61_56.peg | -
2-hydroxy-atorvastatin-acyl-glucuronide beta-glucuronidase | 2-hydroxy-atorvastatin-acyl-glucuronide + H2O → 2-hydroxy-atorvastatin-acid / ortho-hydroxy-atorvastatin acid + D-glucuronate + H+ | cytosol | - | 537937.5.61_56.peg | -
2-hydroxy-atorvastatin-lactone-glucuronide beta-glucuronidase | 2-hydroxy-atorvastatin-lactone-glucuronide + H2O → 2-hydroxy-atorvastatin-lactone / ortho-hydroxy-atorvastatin lactone + D-glucuronate | cytosol | - | 537937.5.61_56.peg | -
2-hydroxy-S-ibuprofen beta-glucuronidase | 2-hydroxy S-ibuprofen-glucuronide + H2O → 2-hydroxy-S-ibuprofen + D-glucuronate + H+ | cytosol | - | 537937.5.61_56.peg | -
2-Hydroxy Carbamazepine Glucuronide beta-glucuronidase | 2-Hydroxy Carbamazepine Glucuronide + H2O → 2-Hydroxycarbamazepine + D-glucuronate | cytosol | - | 537937.5.61_56.peg | -
2-Hydroxymetronidazole Glucuronide beta-glucuronidase | 2-Hydroxymetronidazole Glucuronide + H2O → 2-Hydroxymetronidazole + D-glucuronate | cytosol | - | 537937.5.61_56.peg | -
3-hydroxy S-ibuprofen beta-glucuronidase | 3-hydroxy S-ibuprofen-glucuronide + H2O → 3-hydroxy S-ibuprofen + D-glucuronate + H+ | cytosol | - | 537937.5.61_56.peg | -
3-Hydroxy Carbamazepine Glucuronide beta-glucuronidase | 3-Hydroxy Carbamazepine Glucuronide + H2O → 3-Hydroxycarbamazepine + D-glucuronate | cytosol | - | 537937.5.61_56.peg | -
3-Hydroxydesloratadine Glucuronide beta-glucuronidase | 3-Hydroxydesloratadine Glucuronide + H2O → 3-Hydroxydesloratadine + D-glucuronate | cytosol | - | 537937.5.61_56.peg | -
3-Hydroxy N-Desethylamiodarone Glucuronide (3-Hydroxy_MDEA_Glc) (M15) beta-glucuronidase | 3-Hydroxy N-Desethylamiodarone Glucuronide (3-Hydroxy_MDEA_Glc) (M15) + H2O → 3-Hydroxy N-Desethylamiodarone (3-Hydroxy_MDEA) (M8) + D-glucuronate | cytosol | - | 537937.5.61_56.peg | -
3-Hydroxymorphinan O-Glucuronide beta-glucuronidase | 3-Hydroxymorphinan O-Glucuronide + H2O → 3-Hydroxymorphinan + D-glucuronate | cytosol | - | 537937.5.61_56.peg | -
4-Dehydroxytempol 1-O-Glucuronide beta-glucuronidase | 4-Dehydroxytempol 1-O-Glucuronide + H2O → 4-Dehydroxytempol + D-glucuronate + H+ | cytosol | - | 537937.5.61_56.peg | -
4-OH-midazolam-glucuronide beta-glucuronidase | 4-OH-midazolam-glucuronide + H2O → 4-OH-midazolam + D-glucuronate | cytosol | - | 537937.5.61_56.peg | -
4-Hydroxydiclofenac Glucuronide beta-glucuronidase | 4-Hydroxydiclofenac Glucuronide + H2O → 4-Hydroxydiclofenac + D-glucuronate + H+ | cytosol | - | 537937.5.61_56.peg | -
4-Hydroxybenzyl Ketoprofen Glucuronide beta-glucuronidase | 4-Hydroxybenzyl Ketoprofen Glucuronide + H2O → 4-Hydroxybenzyl Ketoprofen + D-glucuronate + H+ | cytosol | - | 537937.5.61_56.peg | -
4-Hydroxy Levamisole Glucuronide beta-glucuronidase | 4-Hydroxy Levamisole Glucuronide + H2O → 4-Hydroxy Levamisole (M1) + D-glucuronate | cytosol | - | 537937.5.61_56.peg | -
4-Hydroxymethamphetamine Glucuronide beta-glucuronidase | 4-Hydroxymethamphetamine Glucuronide + H2O → 4-Hydroxymethamphetamine + D-glucuronate + H+ | cytosol | - | 537937.5.61_56.peg | -
4-Hydroxypropranolol Glucuronide beta-glucuronidase | 4-Hydroxypropranolol Glucuronide + H2O → 4-Hydroxypropanolol + D-glucuronate | cytosol | - | 537937.5.61_56.peg | -
4-Hydroxy Triazolam Glucuronide beta-glucuronidase | 4-Hydroxy Triazolam Glucuronide + H2O → 4-Hydroxytriazolam + D-glucuronate | cytosol | - | 537937.5.61_56.peg | -
4-Hydroxyvoriconazole Glucuronide beta-glucuronidase | 4-Hydroxyvoriconazole Glucuronide + H2O → 4-Hydroxyvoriconazole + D-glucuronate + H+ | cytosol | - | 537937.5.61_56.peg | -
5-hydroxy-fluvastatin-glucuronide beta-glucuronidase | 5-hydroxy-fluvastatin-glucuronide + H2O → 5-hydroxy-fluvastatin + D-glucuronate | cytosol | - | 537937.5.61_56.peg | -
5-Hydroxy-Sulfapyridine-O-Glucuronide beta-glucuronidase | 5-Hydroxy-Sulfapyridine-O-Glucuronide + H2O → 5-Hydroxy-Sulfapyridine + D-glucuronate + H+ | cytosol | - | 537937.5.61_56.peg | -
6-beta-OH-gliclazide-glucuronide beta-glucuronidase | 6-beta-OH-gliclazide-glucuronide + H2O → 6-beta-OH-gliclazide + D-glucuronate | cytosol | - | 537937.5.61_56.peg | -
6-hydroxy-fluvastatin-glucuronide beta-glucuronidase | 6-hydroxy-fluvastatin-glucuronide + H2O → 6-hydroxy-fluvastatin + D-glucuronate | cytosol | - | 537937.5.61_56.peg | -
7-beta-OH-gliclazide beta-glucuronidase | 7-beta-OH-gliclazide-glucuronide + H2O → 7-beta-OH-gliclazide + D-glucuronate | cytosol | - | 537937.5.61_56.peg | -
7-hydroxy-Efavirenz Glucuronide beta-glucuronidase | 7-hydroxy-Efavirenz Glucuronide + H2O → 7-hydroxy-Efavirenz + D-glucuronate + H+ | cytosol | - | 537937.5.61_56.peg | -
8 14-Dihydroxyefavirenz Glucuronide beta-glucuronidase | 8,14-Dihydroxyefavirenz Glucuronide + H2O → 8,14-Dihydroxyefavirenz + D-glucuronate + H+ | cytosol | - | 537937.5.61_56.peg | -
8-hydroxy-Efavirenz Glucuronide beta-glucuronidase | 8-hydroxy-Efavirenz Glucuronide + H2O → 8-hydroxy-Efavirenz + D-glucuronate + H+ | cytosol | - | 537937.5.61_56.peg | -
Acetaminophen glucuronide beta-glucuronidase | Acetaminophen glucuronide + H2O → acetaminophen/ paracetamol + D-glucuronate | cytosol | - | 537937.5.61_56.peg | -
Acetaminophen Glucuronide beta-glucuronidase | Acetaminophen Glucuronide + H2O → acetaminophen/ paracetamol + D-glucuronate | cytosol | - | 537937.5.61_56.peg | -
Acetyl 4-Aminobenzoylglycine Glucuronide beta-glucuronidase | Acetyl 4-Aminobenzoylglycine Glucuronide + H2O → Acetyl 4-Aminobenzoylglycine + D-glucuronate | cytosol | - | 537937.5.61_56.peg | -
4-Hydroxyalprazolam Glucuronide beta-glucuronidase | 4-Hydroxyalprazolam Glucuronide + H2O → 4-Hydroxyalprazolam + D-glucuronate | cytosol | - | 537937.5.61_56.peg | -
Alpha-Hydroxyalprazolam Glucuronide beta-glucuronidase | Alpha-Hydroxyalprazolam Glucuronide + H2O → Alpha-Hydroxyalprazolam + D-glucuronate | cytosol | - | 537937.5.61_56.peg | -
Desmethylalfentanil Glucuronide (AM14 Glucuronide) beta-glucuronidase | Desmethylalfentanil Glucuronide (AM14 Glucuronide) + H2O → Desmethylalfentanil (AM14) + D-glucuronate + H+ | cytosol | - | 537937.5.61_56.peg | -
AM1c-glucuronide (cyclosporine) beta-glucuronidase | AM1c-glucuronide (cyclosporine) + H2O → AM1c (cyclosporine) + D-glucuronate | cytosol | - | 537937.5.61_56.peg | -
N-(4-Hydroxyphenyl)Propanamide Glucuronide (AM5 Glucuronide) beta-glucuronidase | N-(4-Hydroxyphenyl)Propanamide Glucuronide (AM5 Glucuronide) + H2O → N-(4-Hydroxyphenyl)Propanamide (AM5) + D-glucuronate + H+ | cytosol | - | 537937.5.61_56.peg | -
Desmethylnoralfentanil Glucuronide (AM6 Glucuronide) beta-glucuronidase | Desmethylnoralfentanil Glucuronide (AM6 Glucuronide) + H2O → Desmethylnoralfentanil (AM6) + D-glucuronate + H+ | cytosol | - | 537937.5.61_56.peg | -
Carboxylamiodarone Glucuronide (M19) beta-glucuronidase | Carboxylamiodarone Glucuronide (M19) + H2O → Carboxylamiodarone (M12) + D-glucuronate + H+ | cytosol | - | 537937.5.61_56.peg | -
Amiodarone Glucuronide (M16) beta-glucuronidase | Amiodarone Glucuronide (M16) + H2O → Amiodarone + D-glucuronate + H+ | cytosol | - | 537937.5.61_56.peg | -
Amantadine M6 Glucuronide beta-glucuronidase | Amantadine M6 Glucuronide + H2O → Oxidation Product Of M3 M6 + D-glucuronate | cytosol | - | 537937.5.61_56.peg | -
4-Aminobenzoylglycine Glucuronide beta-glucuronidase | 4-Aminobenzoylglycine Glucuronide + H2O → 4-Aminobenzoylglycine + D-glucuronate | cytosol | - | 537937.5.61_56.peg | -
atorvastatin-acyl-glucuronide / G2 beta-glucuronidase | atorvastatin-acyl-glucuronide / G2 → atorvastatin-lactone + D-glucuronate | cytosol | - | 537937.5.61_56.peg | -
atorvastatin-ether-glucuronide -G1 beta-glucuronidase | atorvastatin-ether-glucuronide -G1 + 2 H2O → atorvastatin-acid + 2 D-glucuronate | cytosol | - | 537937.5.61_56.peg | -
atorvastatin-lactone-ether-glucuronide / G3 beta-glucuronidase | atorvastatin-lactone-ether-glucuronide / G3 + H2O → atorvastatin-lactone + D-glucuronate | cytosol | - | 537937.5.61_56.peg | -
Bis-(P-Hydroxy-Phenyl)-Pyridyl-2-Methane Glucuronide beta-glucuronidase | Bis-(P-Hydroxy-Phenyl)-Pyridyl-2-Methane Glucuronide + H2O → (Bis-(P-Hydroxyphenyl)-Pyridyl-2-Methane + D-glucuronate + H+ | cytosol | - | 537937.5.61_56.peg | -
BILR M10 beta-glucuronidase | BILR M10 + H2O → BILR 355 + D-glucuronate + H+ | cytosol | - | 537937.5.61_56.peg | -
BILR M12 beta-glucuronidase | BILR M12 + H2O → BILR M7 + D-glucuronate + H+ | cytosol | - | 537937.5.61_56.peg | -
BILR M15 beta-glucuronidase | BILR M15 + H2O → BILR M14 + D-glucuronate + H+ | cytosol | - | 537937.5.61_56.peg | -
BILR M16 beta-glucuronidase | BILR M16 + H2O → BILR 355 + D-glucuronate + H+ | cytosol | - | 537937.5.61_56.peg | -
Bosentan Glucuronide beta-glucuronidase | Bosentan Glucuronide + H2O → Bosentan + D-glucuronate + H+ | cytosol | - | 537937.5.61_56.peg | -
Benzoic Acid Glucuronide beta-glucuronidase | Benzoic Acid Glucuronide + H2O → benzoate + D-glucuronate + H+ | cytosol | - | 537937.5.61_56.peg | -
S-carboxy ibuprofen beta-glucuronidase | S-carboxy ibuprofen glucuronide + H2O → S-carboxy ibuprofen + D-glucuronate + H+ | cytosol | - | 537937.5.61_56.peg | -
Carbamazepine Glucuronide beta-glucuronidase | Carbamazepine Glucuronide + H2O → Carbamazepine + D-glucuronate | cytosol | - | 537937.5.61_56.peg | -
CD6168 Glucuronide beta-glucuronidase | CD6168 Glucuronide + H2O → CD6168 + D-glucuronate + 2 H+ | cytosol | - | 537937.5.61_56.peg | -
Chloramphenicol 3-Glucuronide beta-glucuronidase | Chloramphenicol 3-Glucuronide + H2O → Chloramphenicol + D-glucuronate | cytosol | - | 537937.5.61_56.peg | -
Chloramphenicol Microbiota nitroreduction | Chloramphenicol + H+ + NADPH ⇌ H2O + NADP+ + Nitrosochloramphenicol | cytosol | - | 537937.5.1996.peg | -
Carboxycelecoxib Glucuronide beta-glucuronidase | Carboxycelecoxib Glucuronide + H2O → Carboxycelecoxib + D-glucuronate + H+ | cytosol | - | 537937.5.61_56.peg | -
Celecoxib Glucuronide beta-glucuronidase | Celecoxib Glucuronide + H2O → Celecoxib + D-glucuronate | cytosol | - | 537937.5.61_56.peg | -
Clopidogrel Acyl-Beta-D-Glucuronide beta-glucuronidase | Clopidogrel Acyl-Beta-D-Glucuronide + H2O → Clopidogrel Carboxylic Acid + D-glucuronate | cytosol | - | 537937.5.61_56.peg | -
cerivastatin-M1-glucuronide beta-glucuronidase | cerivastatin-M1-glucuronide + H2O → cerivastatin-M1 + D-glucuronate | cytosol | - | 537937.5.61_56.peg | -
cerivastatin-M23-glucuronide beta-glucuronidase | cerivastatin-M23-glucuronide + H2O → cerivastatin-M23 + D-glucuronate | cytosol | - | 537937.5.61_56.peg | -
Clonazepam Microbiota nitroreduction | Clonazepam + 3 H+ + 3 NADPH ⇌ 7-Aminoclonazepam + 2 H2O + 3 NADP+ | cytosol | - | 537937.5.1996.peg | -
Deaminated Amiodarone Glucuronide (M14) beta-glucuronidase | Deaminated Amiodarone Glucuronide (M14) + H2O → Deaminated Amiodarone (M5) + D-glucuronate | cytosol | - | 537937.5.61_56.peg | -
Diclofenac Acyl Glucuronide beta-glucuronidase | Diclofenac Acyl Glucuronide + H2O → Diclofenac + D-glucuronate + H+ | cytosol | - | 537937.5.61_56.peg | -
Di-N-Desethylamiodarone Glucuronide Conjugate (DDEA_Glc) beta-glucuronidase | Di-N-Desethylamiodarone Glucuronide Conjugate (DDEA_Glc) + H2O → Di-N-Desethylamiodarone (DDEA) + D-glucuronate | cytosol | - | 537937.5.61_56.peg | -
Desmethylastemozole Glucuronide beta-glucuronidase | Desmethylastemozole Glucuronide + H2O → Desmethylastemizole + D-glucuronate | cytosol | - | 537937.5.61_56.peg | -
Digoxin 16-Glucuronide beta-glucuronidase | Digoxin 16-Glucuronide + H2O → Digoxin + D-glucuronate + H+ | cytosol | - | 537937.5.61_56.peg | -
Deleobuvir Glucuronide beta-glucuronidase | Deleobuvir Glucuronide + H2O → Deleobuvir + D-glucuronate + 2 H+ | cytosol | - | 537937.5.61_56.peg | -
Donepezil Metabolite M11 beta-glucuronidase | Donepezil Metabolite M11 + H2O → 6-O-Desmethyldonepezil + D-glucuronate | cytosol | - | 537937.5.61_56.peg | -
Donepezil Metabolite M12 beta-glucuronidase | Donepezil Metabolite M12 + H2O → 5-O-Desmethyl Donepezil + D-glucuronate | cytosol | - | 537937.5.61_56.peg | -
Donepezil Metabolite M13 beta-glucuronidase | Donepezil Metabolite M13 + H2O → Donepezil Metabolite M9 + D-glucuronate | cytosol | - | 537937.5.61_56.peg | -
Donepezil Metabolite M14 beta-glucuronidase | Donepezil Metabolite M14 + H2O → Donepezil Metabolite M9 + D-glucuronate | cytosol | - | 537937.5.61_56.peg | -
Etravarine Dihydroxylated Glucuronide beta-glucuronidase | Etravarine Dihydroxylated Glucuronide + H2O → Etravarine Dihydroxylated (M4, M5, M6) + D-glucuronate + H+ | cytosol | - | 537937.5.61_56.peg | -
Dihydroxyvoriconazole Glucuronide beta-glucuronidase | Dihydroxyvoriconazole Glucuronide + H2O → Dihydroxyvoriconazole + D-glucuronate + H+ | cytosol | - | 537937.5.61_56.peg | -
Dextrorphan O-Glucuronide beta-glucuronidase | Dextrorphan O-Glucuronide + H2O → Dextrorphan + D-glucuronate + H+ | cytosol | - | 537937.5.61_56.peg | -
Efavirenz Glucuronide beta-glucuronidase | Efavirenz Glucuronide + H2O → Efavirenz + D-glucuronate + H+ | cytosol | - | 537937.5.61_56.peg | -
Eltrombopag Glucuronide (M2) beta-glucuronidase | Eltrombopag Glucuronide (M2) + H2O → Eltrombopag + D-glucuronate + H+ | cytosol | - | 537937.5.61_56.peg | -
Eltrombopag M4 (Glucuronide Conjugate) beta-glucuronidase | Eltrombopag M4 (Glucuronide Conjugate) + H2O → D-glucuronate + H+ + Sb_Y (Intermediate Of M4) | cytosol | - | 537937.5.61_56.peg | -
Estradiol-17-glucuronide beta-glucuronidase | 17beta-estradiol 3-glucosiduronic acid + H2O → Estradiol c + D-glucuronate + H+ | cytosol | - | 537937.5.61_56.peg | -
Estriol-16-glucuronide beta-glucuronidase | 16-Glucuronide-estriol + H2O → Estriol c + D-glucuronate + H+ | cytosol | - | 537937.5.61_56.peg | -
Estrone-3-glucuronide beta-glucuronidase | estrone 3-glucosiduronic acid + H2O → Estrone cytosol + D-glucuronate + H+ | cytosol | - | 537937.5.61_56.peg | -
Ezetimibe Glucuronide beta-glucuronidase | Ezetimibe Glucuronide + H2O → Ezetimibe + D-glucuronate | cytosol | - | 537937.5.61_56.peg | -
Cytosine Deaminase (5-Fluorocytosine) | 5-Fluorocytosine + H2O + H+ → 5-Fluorouracil + Ammonium | cytosol | - | 537937.5.1959.peg | -
fluvstatin-glucuronide beta-glucuronidase | fluvstatin-glucuronide + H2O → fluvastatin + D-glucuronate | cytosol | - | 537937.5.61_56.peg | -
des-isopropyl-dihydro-fluvastatin-tetranor-glucuronide beta-glucuronidase | des-isopropyl-dihydro-fluvastatin-tetranor-glucuronide + H2O → des-isopropyl-dihydro-fluvastatin-tetranor + D-glucuronate | cytosol | - | 537937.5.61_56.peg | -
Galantamine Glucuronide beta-glucuronidase | Galantamine Glucuronide + H2O → D-glucuronate + Galantamine | cytosol | - | 537937.5.61_56.peg | -
Gemfibrozil 1-O-Beta-Glucuronide beta-glucuronidase | Gemfibrozil 1-O-Beta-Glucuronide + H2O → D-glucuronate + Gemfibrozil + H+ | cytosol | - | 537937.5.61_56.peg | -
M3 Glucuronide beta-glucuronidase | M3 Glucuronide + H2O → D-glucuronate + Gemfibrozil M3 (Benzoic Acid Metabolite) + H+ | cytosol | - | 537937.5.61_56.peg | -
M2 Glucuronide beta-glucuronidase | M2 Glucuronide + H2O → D-glucuronate + Gemfibrozil M2 (Benzyl Alcohol Metabolite) + H+ | cytosol | - | 537937.5.61_56.peg | -
M1 Glucuronide beta-glucuronidase | M1 Glucuronide + H2O → D-glucuronate + Gemfibrozil M1 (4-Ring Hydroxylated Metabolite) + H+ | cytosol | - | 537937.5.61_56.peg | -
glucuronide-thiomethyl-acetaminophen conjugate beta-glucuronidase | glucuronide-thiomethyl-acetaminophen conjugate + H2O → D-glucuronate + thiomethyl-conjugate-acetaminophen | cytosol | - | 537937.5.61_56.peg | -
Hesperetin 3 7-Diglucuronide beta-glucuronidase | H2O + Hesperetin 3,7-Diglucuronide → D-glucuronate + Hesperetin 7-O-Glucuronide (Aglycone Of Hesperidin) | cytosol | - | 537937.5.61_56.peg | -
Hesperetin 7-O-Glucuronide (Aglycone Of Hesperidin) beta-glucuronidase | H2O + Hesperetin 7-O-Glucuronide (Aglycone Of Hesperidin) → D-glucuronate + Hesperetin | cytosol | - | 537937.5.61_56.peg | -
Hesperetin 3 7-Diglucuronide beta-glucuronidase | H2O + Hesperetin 3,7-Diglucuronide → D-glucuronate + Hesperetin 3-O-Glucuronide (Aglycone Of Hesperidin) | cytosol | - | 537937.5.61_56.peg | -
Hesperetin 3-O-Glucuronide (Aglycone Of Hesperidin) beta-glucuronidase | H2O + Hesperetin 3-O-Glucuronide (Aglycone Of Hesperidin) → D-glucuronate + Hesperetin | cytosol | - | 537937.5.61_56.peg | -
Hesperetin 3-O-Glucuronide 7-Sulfate beta-glucuronidase | H2O + Hesperetin 3-O-Glucuronide 7-Sulfate → D-glucuronate + H+ + Hesperetin 7-O-Sulfate | cytosol | - | 537937.5.61_56.peg | -
Hesperetin 7-O-Glucuronide 3-Sulfate beta-glucuronidase | H2O + Hesperetin 7-O-Glucuronide 3-Sulfate → D-glucuronate + H+ + Hesperetin 3-O-Sulfate | cytosol | - | 537937.5.61_56.peg | -
ibuprofen acyl glucuronide beta-glucuronidase | H2O + ibuprofen acyl glucuronide → D-glucuronate + H+ + ibuprofen-S | cytosol | - | 537937.5.61_56.peg | -
Indomethacin Glucuronide beta-glucuronidase | H2O + Indomethacin Glucuronide → D-glucuronate + H+ + Indomethacin | cytosol | - | 537937.5.61_56.peg | -
Indanyl Glucuronide M1 beta-glucuronidase | H2O + Indanyl Glucuronide M1 → D-glucuronate + H+ + Indinavir | cytosol | - | 537937.5.61_56.peg | -
Isosorbide 5-Mononitrate 2-Beta-D-Glucuronide beta-glucuronidase | H2O + Isosorbide 5-Mononitrate 2-Beta-D-Glucuronide → D-glucuronate + Isosorbide 5-Mononitrate | cytosol | - | 537937.5.61_56.peg | -
Ketoprofen Glucuronide beta-glucuronidase | H2O + Ketoprofen Glucuronide → D-glucuronate + H+ + Ketoprofen (2-(3-Benzoylphenyl)Propionic Acid) | cytosol | - | 537937.5.61_56.peg | -
Losartan-N1-glucuronide beta-glucuronidase | H2O + Losartan-N1-glucuronide → D-glucuronate + H+ + Losartan | cytosol | - | 537937.5.61_56.peg | -
Losartan-M4 (glucuronide derivative) beta-glucuronidase | H2O + Losartan-M4 (glucuronide derivative) → D-glucuronate + H+ + Losartan-E3174/ losartan-M6 | cytosol | - | 537937.5.61_56.peg | -
Losartan-N2-glucuronide / Losartan-M7 beta-glucuronidase | H2O + Losartan-N2-glucuronide / Losartan-M7 → D-glucuronate + H+ + Losartan | cytosol | - | 537937.5.61_56.peg | -
Midazolam-glucuronide beta-glucuronidase | H2O + Midazolam-Glucuronide → D-glucuronate + H+ + Midazolam | cytosol | - | 537937.5.61_56.peg | -
Midazolam Glucuronide beta-glucuronidase | H2O + Midazolam Glucuronide → D-glucuronate + Midazolam | cytosol | - | 537937.5.61_56.peg | -
Misonidazole Glucuronide beta-glucuronidase | H2O + Misonidazole Glucuronide → D-glucuronate + Misonidazole | cytosol | - | 537937.5.61_56.peg | -
Morphine 3-Glucuronide beta-glucuronidase | H2O + Morphine 3-Glucuronide → D-glucuronate + H+ + Morphine | cytosol | - | 537937.5.61_56.peg | -
Morphine 6-Glucuronide beta-glucuronidase | H2O + Morphine 6-Glucuronide → D-glucuronate + H+ + Morphine | cytosol | - | 537937.5.61_56.peg | -
Metronidazole Beta-D-Glucuronide beta-glucuronidase | H2O + Metronidazole Beta-D-Glucuronide → D-glucuronate + Metronidazole | cytosol | - | 537937.5.61_56.peg | -
Nisoldipine (M5) Glucuronide beta-glucuronidase | H2O + Nisoldipine (M5) Glucuronide → D-glucuronate + H+ + Nisoldipine (M5) | cytosol | - | 537937.5.61_56.peg | -
Norverapamil Glucuronide beta-glucuronidase | H2O + H+ + Norverapamil Glucuronide → D-glucuronate + Norverapamil | cytosol | - | 537937.5.61_56.peg | -
Nitrazepam Microbiota nitroreduction | 3 H+ + 3 NADPH + Nitrazepam, Benzalin, Neozepam ⇌ 7-Amino Nitrozepam + 2 H2O + 3 NADP+ | cytosol | - | 537937.5.1996.peg | -
N-Hydroxylated Phenacetin Glucuronide beta-glucuronidase | N-Hydroxylated Phenacetin Glucuronide + H2O → N-Hydroxylated Phenacetin + D-glucuronate | cytosol | - | 537937.5.61_56.peg | -
O-Desmethylepigalantamine Glucuronide beta-glucuronidase | H2O + O-Desmethylepigalantamine Glucuronide → D-glucuronate + O-Desmethylepigalantamine | cytosol | - | 537937.5.61_56.peg | -
O-Desmethylgalantamine Glucuronide beta-glucuronidase | H2O + O-Desmethylgalantamine Glucuronide → D-glucuronate + O-Desmethylgalantamine | cytosol | - | 537937.5.61_56.peg | -
Etravarine Monohydroxylated Glucuronide (M7) beta-glucuronidase | H2O + Etravarine Monohydroxylated Glucuronide (M7) → D-glucuronate + H+ + Etravarine Monohydroxylated (M1, M2, M3) | cytosol | - | 537937.5.61_56.peg | -
Phenobarbital O-Glucuronide beta-glucuronidase | H2O + Phenobarbital O-Glucuronide → D-glucuronate + P-Hydroxyphenobarbital | cytosol | - | 537937.5.61_56.peg | -
3-(3-Hydroxyphenyl)Propionate Glucuronide beta-glucuronidase | H2O + 3-(3-Hydroxyphenyl)Propionate Glucuronide → D-glucuronate + p-hydroxyphenylpropionic acid | cytosol | - | 537937.5.61_56.peg | -
Phenacetin Glucuronide beta-glucuronidase | H2O + Phenacetin Glucuronide → N-Hydroxylated Phenacetin + D-glucuronate | cytosol | - | 537937.5.61_56.peg | -
Probenecid Acyl Beta-D-Glucuronide beta-glucuronidase | H2O + Probenecid Acyl Beta-D-Glucuronide → D-glucuronate + H+ + Probenecid | cytosol | - | 537937.5.61_56.peg | -
Prontosil Glucuronide beta-glucuronidase | H2O + Prontosil Glucuronide → D-glucuronate + Prontosil | cytosol | - | 537937.5.61_56.peg | -
Propranolol Glucuronide beta-glucuronidase | H2O + Propranolol Glucuronide → D-glucuronate + Propranolol | cytosol | - | 537937.5.61_56.peg | -
Paroxetine Mii Glucuronide beta-glucuronidase | H2O + Paroxetine Mii Glucuronide → D-glucuronate + H+ + Paroxetine Mii | cytosol | - | 537937.5.61_56.peg | -
Paroxetine Mi Glucuronide beta-glucuronidase | H2O + Paroxetine Mi Glucuronide → D-glucuronate + H+ + Paroxetine Mi | cytosol | - | 537937.5.61_56.peg | -
pitavastatin-glucuronide beta-glucuronidase | 2 H2O + pitavastatin-glucuronide → 2 D-glucuronate + 2 H+ + pitavastatin | cytosol | - | 537937.5.61_56.peg | -
pravastatin glucuronide beta-glucuronidase | H2O + pravastatin glucuronide → D-glucuronate + pravastatin | cytosol | - | 537937.5.61_56.peg | -
Lactam N-Glucuronide Of R406 beta-glucuronidase | H2O + Lactam N-Glucuronide Of R406 → D-glucuronate + H+ + R406 | cytosol | - | 537937.5.61_56.peg | -
Glucuronide R529 beta-glucuronidase | H2O + Glucuronide R529 → D-glucuronate + H+ + R529 | cytosol | - | 537937.5.61_56.peg | -
Regorafenib-glucuronide beta-glucuronidase | H2O + regorafenib-N-ß-glucuronide → D-glucuronate + H+ + Regorafenib | cytosol | - | 537937.5.61_56.peg | -
Repaglinide Acyl-Beta-D-Glucuronide beta-glucuronidase | H2O + Repaglinide Acyl-Beta-D-Glucuronide → D-glucuronate + H+ + Repaglinide | cytosol | - | 537937.5.61_56.peg | -
SKF 104557 Carbamyl Glucuronide beta-glucuronidase | H2O + SKF 104557 Carbamyl Glucuronide → CO2 + D-glucuronate + H+ + SKF 104557 (N-Despropyl Ropinirole) | cytosol | - | 537937.5.61_56.peg | -
SKF 96990 Glucuronide beta-glucuronidase | H2O + SKF 96990 Glucuronide → D-glucuronate + SKF 96990 | cytosol | - | 537937.5.61_56.peg | -
SKF 89124 Glucuronide beta-glucuronidase | H2O + SKF 89124 Glucuronide → D-glucuronate + Hydroxy Ropinirole | cytosol | - | 537937.5.61_56.peg | -
rosuvastatin-glucuronide beta-glucuronidase | 2 H2O + rosuvastatin-glucuronide → 2 D-glucuronate + 2 H+ + rosuvastatin | cytosol | - | 537937.5.61_56.peg | -
R-6-Hydroxywarfarin Glucuronate beta-glucuronidase | R-6-Hydroxywarfarin Glucuronate + H2O → R-6-Hydroxywarfarin + D-glucuronate + 2 H+ | cytosol | - | 537937.5.61_56.peg | -
R-7-Hydroxy Warfarin Glucuronate beta-glucuronidase | R-7-Hydroxy Warfarin Glucuronate + H2O → R-7-Hydroxywarfarin + D-glucuronate + 2 H+ | cytosol | - | 537937.5.61_56.peg | -
R-8-Hydroxywarfarin Glucuronate beta-glucuronidase | R-8-Hydroxywarfarin Glucuronate + H2O → R-8-Hydroxywarfarin + D-glucuronate + 2 H+ | cytosol | - | 537937.5.61_56.peg | -
SCH 488128 beta-glucuronidase | H2O + SCH 488128 → Ezetimibe + D-glucuronate | cytosol | - | 537937.5.61_56.peg | -
SCH 57871 Glucuronide beta-glucuronidase | H2O + SCH 57871 Glucuronide → D-glucuronate + SCH 57871 | cytosol | - | 537937.5.61_56.peg | -
Nw 1689 Acyl Glucuronide beta-glucuronidase | H2O + Nw 1689 Acyl Glucuronide → D-glucuronate + H+ + Nw 1689 (N-Dealkylated Safinamide) | cytosol | - | 537937.5.61_56.peg | -
Sulfathiazole Glucuronide beta-glucuronidase | H2O + Sulfathiazole Glucuronide → D-glucuronate + Sulfathiazole | cytosol | - | 537937.5.61_56.peg | -
simvastatin-acyl-glucuronide beta-glucuronidase | H2O + simvastatin-acyl-glucuronide → D-glucuronate + H+ + simvastatin dihydroxy acid form | cytosol | - | 537937.5.61_56.peg | -
2-Sulfamoylacetylphenol Glucuronide beta-glucuronidase | H2O + 2-Sulfamoylacetylphenol Glucuronide → D-glucuronate + H+ + 2-Sulfamoylacetylphenol | cytosol | - | 537937.5.61_56.peg | -
SN38 glucuronide beta-glucuronidase | H2O + SN38 glucuronide → D-glucuronate + H+ + SN-38 | cytosol | - | 537937.5.61_56.peg | -
Sulfinpyrazone Glucuronide beta-glucuronidase | H2O + Sulfinpyrazone Glucuronide → D-glucuronate + Sulfinpyrazone | cytosol | - | 537937.5.61_56.peg | -
Sulfinpyrazone Sulfone Glucuronide beta-glucuronidase | H2O + Sulfinpyrazone Sulfone Glucuronide → D-glucuronate + Sulfinpyrazone Sulfone | cytosol | - | 537937.5.61_56.peg | -
Sitagliptin M3 (Ether Glucuronide Conjugate Of A Hydroxylated Derivative) beta-glucuronidase | H2O + Sitagliptin M3 (Ether Glucuronide Conjugate Of A Hydroxylated Derivative) → D-glucuronate + Sitagliptin | cytosol | - | 537937.5.61_56.peg | -
Sitagliptin M4 (N-Carbomyl Glucuronide Conjugate) beta-glucuronidase | H2O + H+ + Sitagliptin M4 (N-Carbomyl Glucuronide Conjugate) → CO2 + D-glucuronate + Sitagliptin | cytosol | - | 537937.5.61_56.peg | -
S-4-Hydroxywarfarin Glucuronate beta-glucuronidase | S-4-Hydroxywarfarin Glucuronate + H2O → S-4-Hydroxywarfarin + D-glucuronate + 2 H+ | cytosol | - | 537937.5.61_56.peg | -
S-6-Hydroxywarfarin Glucuronate beta-glucuronidase | S-6-Hydroxywarfarin Glucuronate + H2O → S-6-Hydroxywarfarin + D-glucuronate + 2 H+ | cytosol | - | 537937.5.61_56.peg | -
N-(2-Methyl-3-Chlorophenyl)-Anthranilic Acid beta-glucuronidase | H2O + N-(2-Methyl-3-Chlorophenyl)-Anthranilic Acid → D-glucuronate + H+ + Tolfenamic Acid | cytosol | - | 537937.5.61_56.peg | -
Troglitazone Glucuronide beta-glucuronidase | H2O + Troglitazone Glucuronide → D-glucuronate + Troglitazone | cytosol | - | 537937.5.61_56.peg | -
N-(2-Hydroxymethyl-3-Chlorophenyl)-Anthranilic Acid beta-glucuronidase | H2O + N-(2-Hydroxymethyl-3-Chlorophenyl)-Anthranilic Acid → D-glucuronate + H+ + Tolfenamic Acid 2 | cytosol | - | 537937.5.61_56.peg | -
N-(2-Hydroxymethyl-3-Chloro-4-Hydroxyphenyl)-Anthranilic Acid beta-glucuronidase | H2O + N-(2-Hydroxymethyl-3-Chloro-4-Hydroxyphenyl)-Anthranilic Acid → D-glucuronate + H+ + Tolfenamic Acid 2A | cytosol | - | 537937.5.61_56.peg | -
N-(2-Formyl-3-Chlorophenyl) Anthranilic Acid beta-glucuronidase | H2O + N-(2-Formyl-3-Chlorophenyl) Anthranilic Acid → D-glucuronate + H+ + Tolfenamic Acid 3 | cytosol | - | 537937.5.61_56.peg | -
Tolfenamic Acid M4A beta-glucuronidase | H2O + Tolfenamic Acid M4A → D-glucuronate + H+ + Tolfenamic Acid 1A | cytosol | - | 537937.5.61_56.peg | -
N-(2-Methyl-3- Chloro-4-Hydroxyphenyl)-Anthranilic Acid beta-glucuronidase | H2O + N-(2-Methyl-3- Chloro-4-Hydroxyphenyl)-Anthranilic Acid → D-glucuronate + H+ + Tolfenamic Acid 1A | cytosol | - | 537937.5.61_56.peg | -
Tolfenamic Acid M5A beta-glucuronidase | H2O + Tolfenamic Acid M5A → D-glucuronate + Tolfenamic Acid 1B | cytosol | - | 537937.5.61_56.peg | -
Tolfenamic Acid M5B beta-glucuronidase | H2O + Tolfenamic Acid M5B → D-glucuronate + N-(2-Methyl-3-Chloro-5-Hydroxyphenyl)-Anthranilic Acid | cytosol | - | 537937.5.61_56.peg | -
N-(2-Methyl-3-Chloro-5-Hydroxyphenyl)-Anthranilic Acid beta-glucuronidase | H2O + N-(2-Methyl-3-Chloro-5-Hydroxyphenyl)-Anthranilic Acid → D-glucuronate + H+ + Tolfenamic Acid 1B | cytosol | - | 537937.5.61_56.peg | -
N-(2-Carboxy-3-Chlorophenyl)-Anthranilic Acid beta-glucuronidase | H2O + N-(2-Carboxy-3-Chlorophenyl)-Anthranilic Acid → D-glucuronate + H+ + Tolfenamic Acid 4 | cytosol | - | 537937.5.61_56.peg | -
N-(2-Methyl-3-Chloro-4-Metoxyphenyl)-Anthranilic Acid beta-glucuronidase | H2O + N-(2-Methyl-3-Chloro-4-Metoxyphenyl)-Anthranilic Acid → D-glucuronate + H+ + Tolfenamic Acid 1X | cytosol | - | 537937.5.61_56.peg | -
Telmisartan Glucuronide beta-glucuronidase | H2O + Telmisartan Glucuronide → D-glucuronate + H+ + Telmisartan | cytosol | - | 537937.5.61_56.peg | -
Tolcapone N-Acetyl Amino Glucuronide beta-glucuronidase | H2O + Tolcapone N-Acetyl Amino Glucuronide → D-glucuronate + Tolcapone N-Acetyl Amino Metabolite | cytosol | - | 537937.5.61_56.peg | -
Tolcapone Amine Glucuronide beta-glucuronidase | H2O + Tolcapone Amine Glucuronide → D-glucuronate + Tolcapone Amine Derivative | cytosol | - | 537937.5.61_56.peg | -
Tolcapone 3-Beta-D-Glucuronide beta-glucuronidase | H2O + Tolcapone 3-Beta-D-Glucuronide → D-glucuronate + Tolcapone | cytosol | - | 537937.5.61_56.peg | -
Tempol 1-O-Glucuronide And 4-O-Glucoside beta-glucuronidase | H2O + Tempol 1-O-Glucuronide And 4-O-Glucoside → D-glucuronate + H+ + Tempol 4-O-Glucoside | cytosol | - | 537937.5.61_56.peg | -
Tempol 4-O-Glucuronide beta-glucuronidase | H2O + Tempol 4-O-Glucuronide → D-glucuronate + H+ + Tempol Hydroxylamine | cytosol | - | 537937.5.61_56.peg | -
thiomethyl-sulphoxide-acetaminophen-glucuronide beta-glucuronidase | H2O + thiomethyl-sulphoxide-acetaminophen-glucuronide → D-glucuronate + thiomethyl-sulphoxide-conjugate-acetaminophen | cytosol | - | 537937.5.61_56.peg | -
Eltrombopag M3 (Glucuronide Conjugate) beta-glucuronidase | 2 S-Adenosyl-L-homocysteine + Eltrombopag M3 (Glucuronide Conjugate) + 4 H+ + 2 NADH → 2 S-Adenosyl-L-methionine + D-glucuronate + 2 NAD+ + Sb-611855 (Intermediate Of M3) | cytosol | - | 537937.5.61_56.peg | -
glucuronide-conjugate of 3-methoxy-acetaminophen beta-glucuronidase | S-Adenosyl-L-methionine + glucuronide-conjugate of 3-methoxy-acetaminophen + H2O → 3-methoxy-acetaminophen + S-Adenosyl-L-homocysteine + D-glucuronate + H+ | cytosol | - | 537937.5.61_56.peg | -

Genes: 537937.5.61_56.peg, 537937.5.1996.peg, 537937.5.1959.peg